I2M19 (sirno/niche_expansion_data): Amino Acid Metabolism
Organism: an organism or community that the file does not name
3 reactions and 5 genes.
The model file names no subsystems; reactions are grouped by the subsystem or pathway that their identifiers have in BiGG, VMH, KEGG or MetaCyc, so a group may be only a fragment of its pathway.

1. L-alanine dehydrogenase (ALAD_L), EC 1.4.1.1
   L-Alanine + H2O + NAD+ -> H+ + NADH + Ammonium + Pyruvate  (cytosol)
   Genes: SEED_fig_6666666_304706_peg_2339 or SEED_fig_6666666_304706_peg_616

2. Phenylacetate-CoA ligase (indoleacetate) (PACCOAL3)
   ATP + CoA + Indole 3 acetate -> AMP + Diphosphate + S-2-(indol-3-yl)acetyl-CoA  (cytosol)
   Genes: SEED_fig_6666666_304706_peg_2441

3. PUTA3, EC 1.2.1.88
   L-Glutamate 5-semialdehyde + H2O + NAD+ -> L-Glutamate + 2 H+ + NADH  (cytosol)
   Genes: SEED_fig_6666666_304706_peg_2921 or SEED_fig_6666666_304706_peg_666